# Cardiolipin Biosynthesis CL(i-13:0/18:2(9Z,11Z)/i-18:0/a-21:0)[rac] (SMP0407649)

Organism: Mus musculus
Category: Metabolite Pathway / Metabolic

## Description
Cardiolipin (CL) is an important component of the inner mitochondrial membrane where it constitutes about 20% of the total lipid composition. It is essential for the optimal function of numerous enzymes that are involved in mitochondrial energy metabolism (Wikipedia). Cardiolipin biosynthesis occurs mainly in the mitochondria, but there also exists an alternative synthesis route for CDP-diacylglycerol that takes place in the endoplasmic reticulum. This second route may supplement this pathway. All membrane-localized enzymes are coloured dark green in the image. First, dihydroxyacetone phosphate (or glycerone phosphate) from glycolysis is used by the cytosolic enzyme glycerol-3-phosphate dehydrogenase [NAD(+)] to synthesize sn-glycerol 3-phosphate. Second, the mitochondrial outer membrane enzyme glycerol-3-phosphate acyltransferase esterifies an acyl-group to the sn-1 position of sn-glycerol 3-phosphate to form 1-acyl-sn-glycerol 3-phosphate (lysophosphatidic acid or LPA). Third, the enzyme 1-acyl-sn-glycerol-3-phosphate acyltransferase converts LPA into phosphatidic acid (PA or 1,2-diacyl-sn-glycerol 3-phosphate) by esterifying an acyl-group to the sn-2 position of the glycerol backbone. PA is then transferred to the inner mitochondrial membrane to continue cardiolipin synthesis. Fourth, magnesium-dependent phosphatidate cytidylyltransferase catalyzes the conversion of PA into CDP-diacylglycerol. Fifth, CDP-diacylglycerol--glycerol-3-phosphate 3-phosphatidyltransferase synthesizes phosphatidylglycerophosphate (PGP). Sixth, phosphatidylglycerophosphatase and protein-tyrosine phosphatase dephosphorylates PGP to form phosphatidylglycerol (PG). Last, cardiolipin synthase catalyzes the synthesis of cardiolipin by transferring a phosphatidyl group from a second CDP-diacylglycerol to PG. It requires a divalent metal cation cofactor.

## References
PMID 3027100, PMID 3755721, PMID 3015943, PMID 1721057, PMID 16682971, PMID 16141072